Vitamin B2 metabolism in Ruminococcus obeum A2 162
Subsystem of AGORA2 Ruminococcus obeum A2 162, a genome-scale metabolic model of Ruminococcus obeum A2 162, version 2.01. It holds 11 reactions and 9 genes.

1. 3,4-Dihydroxy-2-butanone-4-phosphate synthase, EC 4.1.99.12
   D-ribulose 5-phosphate(2-) -> 3,4-dihydroxy-2-butanone 4-phosphate + Formate + H+  (cytosol)
   Genes: 657314.3.913_6.peg
   MetaNetX MNXR26412

2. riboflavin synthase, EC 2.5.1.9
   4-(1-D-Ribitylamino)-5-aminouracil + 3,4-dihydroxy-2-butanone 4-phosphate -> 6,7-Dimethyl-8-(1-D-ribityl)lumazine + 2 H2O + phosphate  (cytosol)
   Genes: 657314.3.914_8.peg
   MetaNetX MNXR82301

3. riboflavin synthase, EC 2.5.1.9
   2 6,7-Dimethyl-8-(1-D-ribityl)lumazine -> 4-(1-D-Ribitylamino)-5-aminouracil + Riboflavin  (cytosol)
   Genes: 657314.3.912_10.peg
   MetaNetX MNXR84099

4. Riboflavin Kinase, EC 2.7.1.26
   ATP + Riboflavin -> ADP + FMN + H+  (cytosol)
   Genes: 657314.3.2852_19_17.peg
   KEGG R00549; MetaNetX MNXR103429

5. FMN Adenylyltransferase, EC 2.7.7.2
   ATP + FMN + H+ -> FAD + Diphosphate  (cytosol)
   Genes: 657314.3.2852_19_17.peg
   Rhea 17240; KEGG R00161; MetaNetX MNXR95501

6. diaminohydroxyphosphoribosylaminopryrimidine deaminase (25drapp), EC 3.5.4.26
   2,5-Diamino-6-(ribosylamino)-4-(3H)-pyrimidinone 5-phosphate + H2O + H+ -> 5-Amino-6-(5-phosphoribosylamino)uracil + Ammonium  (cytosol)
   Genes: 657314.3.911_2_5.peg

7. 5-amino-6-(5-phosphoribosylamino)uracil reductase, EC 1.1.1.193
   5-Amino-6-(5-phosphoribosylamino)uracil + H+ + NADPH -> 5-Amino-6-(5-phosphoribitylamino)uracil + NADP+  (cytosol)
   Genes: 657314.3.911_2_5.peg
   MetaNetX MNXR745

8. pyrimidine phosphatase, EC 3.1.3.-
   5-Amino-6-(5-phosphoribitylamino)uracil + H2O -> 4-(1-D-Ribitylamino)-5-aminouracil + phosphate  (cytosol)
   MetaNetX MNXR4352

9. GTP cyclohydrolase II, EC 3.5.4.25
   GTP + 3 H2O -> 2,5-Diamino-6-hydroxy-4-(5-phosphoribosylamino)-pyrimidine + Formate + 2 H+ + Diphosphate  (cytosol)
   Genes: 657314.3.913_6.peg
   MetaNetX MNXR2835

10. diaminohydroxyphosphoribosylaminopyrimidine deaminase, EC 3.5.4.26
   2,5-Diamino-6-hydroxy-4-(5-phosphoribosylamino)-pyrimidine + H2O + H+ -> 5-Amino-6-(5-phosphoribosylamino)uracil + Ammonium  (cytosol)
   Genes: 657314.3.peg.911
   MetaNetX MNXR82287

11. GTP diphosphokinase, EC 2.7.6.5
   ATP + GTP -> AMP + Guanosine 3-diphosphate 5-triphosphate + H+  (cytosol)
   Genes: 657314.3.peg.2466 or 657314.3.peg.688 or 657314.3.peg.823
   MetaNetX MNXR69192

Genes: 657314.3.911_2_5.peg, 657314.3.913_6.peg, 657314.3.peg.911, 657314.3.2852_19_17.peg, 657314.3.peg.2466, 657314.3.peg.688, 657314.3.peg.823, 657314.3.914_8.peg, 657314.3.912_10.peg